One subsystem of Path2Models BMID000000142711, a genome-scale metabolic model of Lactococcus lactis subsp. cremoris A76: 1 reaction and 1 gene.
The model assigns no subsystems; reactions are grouped by the KEGG pathway of their KEGG reaction, so a group may be only a fragment of its pathway. Arrows are two-way because the pipeline did not curate directions.

1. L-aspartate 1-carboxy-lyase (beta-alanine-forming), EC 4.1.1.11, 4.1.1.15
   H(+) + L-aspartate(1-) ⇌ CO(2) + beta-alanine zwitterion  (intracellular)
   Genes: llh_7145
   KEGG R00489

Subsystem: beta-Alanine metabolism